AGORA2 Escherichia coli STEC MHI813: Arginine and proline metabolism
Organism: Escherichia coli STEC MHI813
35 reactions and 29 genes.

- 5-Deoxyadenosine + H2O → 5-deoxyribose + Adenine in the cytosol. 5-deoxyadenosine nuclosidase, no gene assigned.
- trans-Aconitate + S-Adenosyl-L-methionine → E-3-carboxy-2-pentenedioate 6-methyl ester + S-Adenosyl-L-homocysteine in the cytosol. Trans-aconitate methyltransferase (EC 2.1.1.144), encoded by BD16_RS15980.
- N(2)-acetyl-L-ornithine + 2-Oxoglutarate ⇌ 2-acetamido-5-oxopentanoate + L-glutamate in the cytosol. acetylornithine transaminase (EC 2.6.1.11), encoded by 754089.3.4351_7.peg.
- ATP + L-glutamate → ADP + L-Glutamate 5-phosphate in the cytosol. glutamate 5-kinase (EC 2.7.2.11), encoded by 754089.3.140.peg.
- L-Glutamate 5-phosphate + H+ + NADPH ⇌ L-Glutamate 5-semialdehyde + NADP+ + phosphate in the cytosol. Glutamate-5-semialdehyde dehydrogenase, reversible (EC 1.2.1.41), encoded by 754089.3.141.peg.
- N(2)-acetyl-L-ornithine + L-glutamate ⇌ N-acetyl-L-glutamate(2-) + Ornithine in the cytosol. ornithine transacetylase (EC 2.3.1.35), encoded by 754089.3.4350_17.peg.
- N-acetyl-L-glutamate(2-) + ATP → N-acetyl-L-gamma-glutamyl phosphate(3-) + ADP in the cytosol. acetylglutamate kinase (EC 2.7.2.8), encoded by BD16_RS03175.
- S-Adenosyl-L-methionine + H+ → S-Adenosylmethioninamine + CO2 in the cytosol. Adenosylmethionine Decarboxylase (EC 4.1.1.50), encoded by BD16_RS00400.
- Allophanate + H2O + 3 H+ → 2 CO2 + 2 Ammonium in the cytosol. allophanate hydrolase (EC 3.5.1.54), encoded by BD16_RS20520 and BD16_RS20525.
- 4-Guanidinobutanamide + H2O → 4-Guanidinobutanoate + Ammonium in the cytosol. amidase (EC 3.5.1.4), encoded by BD16_RS22695.
- H2O + 2-Phenylacetamide → Ammonium + phenylacetate in the cytosol. amidase (EC 3.5.1.4), encoded by BD16_RS22695.
- Acetamide + H2O → Acetate + Ammonium in the cytosol. amidase (EC 3.5.1.4), encoded by BD16_RS22695.
- Acrylamide + H2O → acrylate + Ammonium in the cytosol. amidase (EC 3.5.1.4), encoded by BD16_RS22695.
- L-arginine + H+ → agmatinium(2+) + CO2 in the cytosol. arginine decarboxylase (EC 4.1.1.19), encoded by BD16_RS02330 or BD16_RS08520.
- agmatinium(2+) + H2O → Putrescine + Urea in the cytosol. agmatinase (EC 3.5.3.11), encoded by BD16_RS08530.
- 2-Oxoglutarate + Putrescine → 4-Aminobutanal + L-glutamate in the cytosol. Putrescine Transaminase (EC 2.6.1.29), encoded by BD16_RS07505.
- L-arginine + Succinyl-CoA → CoA + H+ + N2-Succinyl-L-arginine in the cytosol. Arginine succinyltransferase (EC 2.3.1.109), encoded by BD16_RS14805.
- 2 H2O + 2 H+ + N2-Succinyl-L-arginine → CO2 + 2 Ammonium + N2-Succinyl-L-ornithine in the cytosol. Succinylarginine dihydrolase (EC 2.6.1.69), encoded by BD16_RS14815.
- 2-Oxoglutarate + N2-Succinyl-L-ornithine → L-glutamate + N2-Succinyl-L-glutamate 5-semialdehyde in the cytosol. Succinylornithine transaminase (EC 2.6.1.81), encoded by BD16_RS14800.
- H2O + NAD+ + N2-Succinyl-L-glutamate 5-semialdehyde → 2 H+ + NADH + N2-Succinyl-L-glutamate in the cytosol. Succinylglutamic semialdehyde dehydrogenase (EC 1.2.1.71), encoded by BD16_RS14810.
- H2O + N2-Succinyl-L-glutamate → L-glutamate + Succinate in the cytosol. Succinylglutamate desuccinylase (EC 3.5.1.96), encoded by BD16_RS14820.
- ATP + CO2 + Ammonium → ADP + Carbamoyl phosphate + 2 H+ in the cytosol. Carbamate kinase, encoded by BD16_RS21285 or BD16_RS22275.
- 2-Oxoglutarate + erythro-4-hydroxy-L-glutamate(1-) → 4-hydroxy-2-oxoglutarate(2-) + L-glutamate in the cytosol. L-Erythro-4-Hydroxyglutamate:2-Oxoglutarate Aminotransferase (EC 2.6.1.1), encoded by BD16_RS19395.
- 4-hydroxy-2-oxoglutarate(2-) ⇌ glyoxylate + Pyruvate in the cytosol. 2-dehydro-3-deoxy-phosphogluconate aldolase (EC 4.1.2.14), encoded by BD16_RS14290 and BD16_RS14290.
- gamma-glutamyl-gamma-butyraldehyde + H2O + NADP+ ⇌ gamma-glutamyl-gamma aminobutyric acid + 2 H+ + NADPH in the cytosol. gamma-glutamyl-gamma aminobutyric acid dehydrogenase (EC 1.2.1.-), encoded by BD16_RS16460.
- gamma-glutamyl-gamma-butyraldehyde + H2O + NAD+ ⇌ gamma-glutamyl-gamma aminobutyric acid + 2 H+ + NADH in the cytosol. Gamma-glutamyl-gamma aminobutyric acid dehydrogenase, NAD (EC 1.2.1.-), encoded by BD16_RS16460.
- 5-Methylthioadenosine + H2O → 5-Methylthio-D-ribose + Adenine in the cytosol. methylthioadenosine nucleosidase (EC 3.2.2.16), encoded by BD16_RS00215 and BD16_RS00215.
- NADP+ + L-proline ⇌ 1-Pyrroline-5-carboxylate + 2 H+ + NADPH in the cytosol. L-ProlineNADP+ 5-oxidoreductase (EC 1.5.1.2), encoded by BD16_RS21975.
- NAD+ + L-proline → 1-Pyrroline-5-carboxylate + 2 H+ + NADH in the cytosol. L-ProlineNAD+ 5-Oxidoreductase (EC 1.5.1.2, 1.5.99.8), encoded by BD16_RS21975.
- FAD + L-proline → 1-Pyrroline-5-carboxylate + FADH2 + H+ in the cytosol. Proline Dehydrogenase (EC 1.5.-.-, 1.5.99.8), encoded by BD16_RS18975.
- trans-4-hydroxy-L-proline + FAD ⇌ L-1-Pyrroline-3-hydroxy-5-carboxylate + FADH2 + H+ in the cytosol. Proline dehydrogenase (trans-4-Hydroxy-L-proline) (EC 1.5.99.8), encoded by BD16_RS18975.
- Glutathionylspermidine + H2O → Reduced glutathione + Spermidine in the cytosol. Glutathionylspermidine amidase (EC 3.5.1.78), encoded by BD16_RS07870.
- ATP + Reduced glutathione + Spermidine → ADP + Glutathionylspermidine + H+ + phosphate in the cytosol. Glutathionylspermidine synthetase (EC 6.3.1.8), encoded by BD16_RS07870.
- Acetyl-CoA + Spermidine → N(1)-acetylspermidinium(2+) + CoA + H+ in the cytosol. Spermidine acetyltransferase (EC 2.3.1.57), encoded by BD16_RS15835.
- Acetyl-CoA + Spermidine → CoA + H+ + N(8)-acetylspermidinium(2+) in the cytosol. Spermidine acetyltransferase (N8) (EC 2.3.1.57, 2.6.1.29), encoded by BD16_RS15835.

Genes: BD16_RS03175, BD16_RS15980, 754089.3.4351_7.peg, BD16_RS00400, BD16_RS08530, BD16_RS20520, BD16_RS20525, BD16_RS22695, BD16_RS02330, BD16_RS08520, BD16_RS14805, BD16_RS21285, BD16_RS22275, BD16_RS14290, BD16_RS19395, 754089.3.141.peg, BD16_RS16460, 754089.3.140.peg, BD16_RS07870, BD16_RS00215, 754089.3.4350_17.peg, BD16_RS21975, BD16_RS18975, BD16_RS07505, BD16_RS14815, BD16_RS14820, BD16_RS14810, BD16_RS14800, BD16_RS15835